Glutathione metabolism in Gordonia polyisoprenivorans VH2
Subsystem of KBase model GCF_000247715.1, a genome-scale metabolic model of Gordonia polyisoprenivorans VH2. It holds 3 reactions and 7 genes.
The model file names no subsystems; reactions are grouped by the subsystem or pathway that their identifiers have in BiGG, VMH, KEGG or MetaCyc, so a group may be only a fragment of its pathway.

1. Glutathione:hydrogen-peroxide oxidoreductase (rxn00205_c0), EC 1.11.1.9
   H2O2 + 2 GSH => 2 H2O + Oxidized glutathione  (cytosol)
   Genes: GPOL_RS22525 and GPOL_RS21090
   KEGG R00274

2. glutathione gamma-glutamylaminopeptidase (rxn00350_c0), EC 2.3.2.2, 3.4.19.13
   H2O + GSH <=> L-Glutamate + Cys-Gly  (cytosol)
   Genes: GPOL_RS00915
   KEGG R00494

3. L-cysteinylglycine dipeptidase (rxn00650_c0), EC 3.4.11.1, 3.4.11.2, 3.4.11.23
   H2O + Cys-Gly <=> Glycine + L-Cysteine  (cytosol)
   Genes: (map [GPOL_RS11310] and map [GPOL_RS17740] and map [GPOL_RS10120]) or GPOL_RS14210 or GPOL_RS11205 or pepN [GPOL_RS09660]
   KEGG R00899